A KEGG organism pathway
Organism: Sphingobium sp. MI1205 (Prokaryotes > Bacteria > Alphaproteobacteria > Sphingobium)
Derived from the reference map by orthology, which does not show that the pathway is active here.

## Reaction sequence 1
1) D-Glucose 1-phosphate => UDP-glucose. UTP + D-Glucose 1-phosphate <=> Diphosphate + UDP-glucose (R00289, EC 2.7.7.9). Catalysed by UTP--glucose-1-phosphate uridylyltransferase: K663_00710.
2) UDP-glucose => Amylose. UDP-glucose + Amylose <=> UDP + Amylose (R00292, EC 2.4.1.11). Catalysed by glycogen synthase: K663_02895.
3) From the substrate of step 1: D-Glucose 1-phosphate => ADP-glucose. ATP + D-Glucose 1-phosphate <=> Diphosphate + ADP-glucose (R00948, EC 2.7.7.27). Catalysed by glucose-1-phosphate adenylyltransferase: glgC (K663_07095).
4) ADP-glucose => Amylose. ADP-glucose + Amylose <=> ADP + Amylose (R02421, EC 2.4.1.21). Catalysed by starch synthase: K663_07100.
5) Amylose <=> Starch (R02110, EC 2.4.1.18). Catalysed by 1,4-alpha-glucan branching enzyme: K663_07090.

## Reaction sequence 2
1) Starch => D-Glucose 1-phosphate. Starch + Orthophosphate <=> Amylose + D-Glucose 1-phosphate (R02111, EC 2.4.1.1). Catalysed by glycogen phosphorylase: K663_07085; glycogen debranching enzyme: K663_07105.
2) D-Glucose 1-phosphate <=> D-Glucose 6-phosphate (R08639, EC 5.4.2.2). Catalysed by phosphoglucomutase: K663_08090.

## Further reactions
  D-Glucose 1-phosphate => CDP-glucose. CTP + D-Glucose 1-phosphate <=> Diphosphate + CDP-glucose (R00956, EC 2.7.7.33). Catalysed by glucose-1-phosphate cytidylyltransferase: K663_12445.
  D-Glucose => D-Glucose 6-phosphate. ATP + D-Glucose <=> ADP + D-Glucose 6-phosphate (R00299, EC 2.7.1.2). Catalysed by glucokinase: K663_09945.
  D-Glucose 6-phosphate <=> D-Fructose 6-phosphate (R00771, EC 5.3.1.9). Catalysed by glucose-6-phosphate isomerase: pgi (K663_07790).
  UDP-glucose + D-Glucose 6-phosphate => alpha,alpha'-Trehalose 6-phosphate. UDP-glucose + alpha-D-Glucose 6-phosphate <=> UDP + alpha,alpha'-Trehalose 6-phosphate (R02737, EC 2.4.1.15). Catalysed by trehalose 6-phosphate synthase: K663_10320.
  alpha,alpha'-Trehalose 6-phosphate => alpha,alpha-Trehalose. alpha,alpha'-Trehalose 6-phosphate + H2O <=> alpha,alpha-Trehalose + Orthophosphate (R02778, EC 3.1.3.12). Catalysed by trehalose 6-phosphate phosphatase: K663_10310.
  Cellobiose => D-Glucose. Cellobiose + H2O <=> 2 D-Glucose (R00306, EC 3.2.1.21). Catalysed by beta-glucosidase: K663_00995, K663_01000, K663_03115.
  Cellodextrin => Cellobiose + D-Glucose. Cellodextrin + (n-2) H2O <=> (n-2) D-Glucose + Cellobiose (R02887, EC 3.2.1.21). Catalysed by beta-glucosidase: K663_00995, K663_01000, K663_03115.
  Maltose => D-Glucose. Maltose + H2O <=> 2 D-Glucose (R00028, EC 3.2.1.20). Catalysed by alpha-glucosidase: K663_18351.
  Sucrose => D-Glucose + D-Fructose. Sucrose + H2O <=> D-Fructose + D-Glucose (R00801, EC 3.2.1.20). Catalysed by alpha-glucosidase: K663_18351.
  beta-D-Glucoside => D-Glucose. beta-D-Glucoside + H2O <=> D-Glucose + ROH (R03527, EC 3.2.1.21). Catalysed by beta-glucosidase: K663_00995, K663_01000, K663_03115.

Name of this pathway: Starch and sucrose metabolism - Sphingobium sp. MI1205
KEGG pathway spmi00500
Class: Metabolism > Carbohydrate metabolism

## Modules complete in this genome
  Glycogen biosynthesis, glucose-1P => glycogen/starch (M00854)
